873533.3 (emmamglass/ProbioticsAndWomensHealth): Galactose metabolism
Organism: Hoylesella oralis ATCC 33269
19 reactions and 20 genes.
The model file names no subsystems; reactions are grouped by the subsystem or pathway that their identifiers have in BiGG, VMH, KEGG or MetaCyc, so a group may be only a fragment of its pathway.
Identifiers like bxy:BXY_26070 are KEGG genes, often of other species, which seem to stand in for this genome's matching genes.

- Galactosylglycerol + H2O <-> Glycerol + Galactose in the cytosol. Galactosylglycerol Galactohydrolase (EC 3.2.1.22), encoded by bxy:BXY_26070 or mrub:DEO27_002540.
- Manninotriose + H2O <-> Galactose + Melibiose in the cytosol. Manninotriose Galactohydrolase (EC 3.2.1.22), encoded by bxy:BXY_26070 or mrub:DEO27_002540.
- Melibiitol + H2O <-> Sorbitol + Galactose in the cytosol. Melibiitol Galactohydrolase (EC 3.2.1.22), encoded by bxy:BXY_26070 or mrub:DEO27_002540.
- Epimelibiose + H2O <-> D-Mannose + Galactose in the cytosol. Epimelibiose Galactohydrolase (EC 3.2.1.22), encoded by bxy:BXY_26070 or mrub:DEO27_002540.
- Galactinol + H2O <-> L-Inositol + Galactose in the cytosol. 3-O-Alpha-D-Galactosyl-1D-Myo-Inositol Galactohydrolase (EC 3.2.1.22), encoded by bxy:BXY_26070 or mrub:DEO27_002540.
- ATP + Galactose <-> D-Galactose 1-phosphate + ADP + H+ in the cytosol. ATP:D-galactose 1-phosphotransferase (EC 2.7.1.6), encoded by pro:HMPREF0669_00315.
- Melibiose + H2O <-> alpha-D-Galactose + ALPHA-D-GLUCOSE in the cytosol. Melibiose Galactohydrolase (EC 3.2.1.22), encoded by bxy:BXY_26070 or mrub:DEO27_002540.
- Melitose + H2O <-> Sucrose + alpha-D-Galactose in the cytosol. R06070 (EC 3.2.1.-, 3.2.1.22), encoded by bxy:BXY_26070 or mrub:DEO27_002540.
- H2O + Sucrose <-> D-Fructose + ALPHA-D-GLUCOSE in the cytosol. Sucrose Alpha-Glucohydrolase (EC 3.2.1.10, 3.2.1.20, 3.2.1.26), encoded by pbp:STSP1_01651 or pdn:HMPREF9137_0671.
- H2O + Stachyose <-> D-Fructose + Manninotriose in the cytosol. Stachyose Fructohydrolase (EC 3.2.1.26), encoded by pdn:HMPREF9137_0671.
- H2O + Melitose <-> D-Fructose + Melibiose in the cytosol. Raffinose Fructohydrolase (EC 3.2.1.26), encoded by pdn:HMPREF9137_0671.
- beta-Lactose + H2O <-> beta D-Galactose + ALPHA-D-GLUCOSE in the cytosol. Lactose galactohydrolase (EC 3.2.1.108), encoded by pdt:Prede_0791 or lacs:H4075_15315 or cce:Ccel_1239 or peo:AS203_11260 or alus:STSP2_02529 or lrs:PX52LOC_03356 or tsc:TSC_c19250 or fls:GLV81_10835 or paee:R70331_08055.
- Stachyose + H2O <-> Melitose + alpha-D-Galactose in the cytosol. R03634 (EC 3.2.1.22), encoded by bxy:BXY_26070 or mrub:DEO27_002540.
- UDP-glucose <-> UDP-galactose in the cytosol. 4-epimerase (EC 5.1.3.2), encoded by parc:CI960_06775 or pje:CRM71_10845 or bvs:BARVI_07710 or vni:VIBNI_A3655.
- UDP-galactose <-> UDP-D-galacto-1,4-furanose in the cytosol. UDP-D-galactopyranose furanomutase (EC 5.4.99.9), encoded by bcir:C2I06_22570.
- D-Tagatose 6-phosphate + CTP <-> D-Tagatose 1,6-biphosphate + H+ + CDP in the cytosol. CTP:D-Tagatose 6-phosphate 1-phosphotransferase (EC 2.7.1.11), encoded by peo:AS203_05040.
- ITP + D-Tagatose 6-phosphate <-> H+ + IDP + D-Tagatose 1,6-biphosphate in the cytosol. ITP:D-Tagatose 6-phosphate 1-phosphotransferase (EC 2.7.1.11), encoded by peo:AS203_05040.
- UTP + D-Tagatose 6-phosphate <-> UDP + H+ + D-Tagatose 1,6-biphosphate in the cytosol. UTP:D-Tagatose 6-phosphate 1-phosphotransferase (EC 2.7.1.11), encoded by peo:AS203_05040.
- ATP + D-Tagatose 6-phosphate <-> ADP + H+ + D-Tagatose 1,6-biphosphate in the cytosol. ATP:D-tagatose-6-phosphate 1-phosphotransferase (EC 2.7.1.11, 2.7.1.144, 2.7.1.56), encoded by peo:AS203_05040.

Genes: bxy:BXY_26070, mrub:DEO27_002540, pdt:Prede_0791, lacs:H4075_15315, cce:Ccel_1239, peo:AS203_11260, alus:STSP2_02529, lrs:PX52LOC_03356, tsc:TSC_c19250, fls:GLV81_10835, paee:R70331_08055, parc:CI960_06775, pje:CRM71_10845, bvs:BARVI_07710, vni:VIBNI_A3655, pbp:STSP1_01651, pdn:HMPREF9137_0671, bcir:C2I06_22570, pro:HMPREF0669_00315, peo:AS203_05040